Pathway: Pyruvate metabolism - Mycoplasmoides gallisepticum NC08_2008.031-4-3P
KEGG pathway mgan00620
Organism: Mycoplasmoides gallisepticum NC08_2008.031-4-3P (Prokaryotes > Bacteria > Mycoplasmatota > Mycoplasmoides)
Projected from a reference pathway through KEGG orthologs, so not all of it need apply to this organism.
Class: Metabolism > Carbohydrate metabolism

## Pyruvate oxidation, pyruvate => acetyl-CoA (module M00307, complete in this genome)
(1) Pyruvate + Thiamin diphosphate => 2-(alpha-Hydroxyethyl)thiamine diphosphate. Pyruvate + Thiamin diphosphate <=> 2-(alpha-Hydroxyethyl)thiamine diphosphate + CO2 (R00014, EC 1.2.4.1). Catalysed by pyruvate dehydrogenase E1 component subunit alpha: acoA (HFMG08NCA_3571); pyruvate dehydrogenase E1 component subunit beta: acoB (HFMG08NCA_3565).
(2) 2-(alpha-Hydroxyethyl)thiamine diphosphate + Enzyme N6-(lipoyl)lysine <=> [Dihydrolipoyllysine-residue acetyltransferase] S-acetyldihydrolipoyllysine + Thiamin diphosphate (R03270, EC 1.2.4.1). Catalysed by pyruvate dehydrogenase E1 component subunit alpha: acoA; pyruvate dehydrogenase E1 component subunit beta: acoB.
(3) [Dihydrolipoyllysine-residue acetyltransferase] S-acetyldihydrolipoyllysine <=> Acetyl-CoA + Enzyme N6-(dihydrolipoyl)lysine. Acetyl-CoA + Enzyme N6-(dihydrolipoyl)lysine <=> CoA + [Dihydrolipoyllysine-residue acetyltransferase] S-acetyldihydrolipoyllysine (R02569, EC 2.3.1.12). Catalysed by pyruvate dehydrogenase E2 component (dihydrolipoyllysine-residue acetyltransferase): aceF (HFMG08NCA_3559).
Alternative to steps 1-3: Pyruvate => Acetyl-CoA. Pyruvate + CoA + NAD+ <=> Acetyl-CoA + CO2 + NADH + H+ (R00209, EC 1.2.1.104). Catalysed by pyruvate dehydrogenase E1 component subunit alpha: acoA; pyruvate dehydrogenase E1 component subunit beta: acoB; dihydrolipoyl dehydrogenase: lpd (HFMG08NCA_3555); pyruvate dehydrogenase E2 component (dihydrolipoyllysine-residue acetyltransferase): aceF.
(4) Enzyme N6-(dihydrolipoyl)lysine <=> Enzyme N6-(lipoyl)lysine. Enzyme N6-(dihydrolipoyl)lysine + NAD+ <=> Enzyme N6-(lipoyl)lysine + NADH + H+ (R07618, EC 1.8.1.4). Catalysed by dihydrolipoyl dehydrogenase: lpd.

## Phosphate acetyltransferase-acetate kinase pathway, acetyl-CoA => acetate (module M00579, complete in this genome)
(1) Acetyl-CoA <=> Acetyl phosphate. Acetyl-CoA + Orthophosphate <=> CoA + Acetyl phosphate (R00230, EC 2.3.1.8). Catalysed by phosphate acetyltransferase: pta (HFMG08NCA_4702).
(2) Acetyl phosphate <=> Acetate. ATP + Acetate <=> ADP + Acetyl phosphate (R00315, EC 2.7.2.1). Catalysed by acetate kinase: ackA (HFMG08NCA_3583).

## Further reactions
Phosphoenolpyruvate => Pyruvate. ATP + Pyruvate <=> ADP + Phosphoenolpyruvate (R00200, EC 2.7.1.40). Catalysed by pyruvate kinase: pykF (HFMG08NCA_3539).
Phosphoenolpyruvate => Pyruvate. Nucleoside triphosphate + Pyruvate <=> NDP + Phosphoenolpyruvate (R02320, EC 2.7.1.40). Catalysed by pyruvate kinase: pykF.
(S)-Lactate <=> Pyruvate. (S)-Lactate + NAD+ <=> Pyruvate + NADH + H+ (R00703, EC 1.1.1.27). Catalysed by L-lactate dehydrogenase: ldh (HFMG08NCA_0473).
Acetaldehyde <=> Acetate. Acetaldehyde + NAD+ + H2O <=> Acetate + NADH + H+ (R00710, EC 1.2.1.3). Catalysed by aldehyde dehydrogenase (NAD+): HFMG08NCA_5115, HFMG08NCA_5277.

## Modules complete in this genome
Phosphate acetyltransferase-acetate kinase pathway, acetyl-CoA => acetate (M00579)
Pyruvate oxidation, pyruvate => acetyl-CoA (M00307)
